AGORA 1.03 Erysipelotrichaceae bacterium 5_2_54FAA: Butanoate metabolism
Organism: Erysipelotrichaceae bacterium 5_2_54FAA
7 reactions and 4 genes.

reaction | equation | compartment | EC | gene rule | PMID
ACACCTr: Acetyl-CoA:acetoacetyl-CoA transferase, reversible | Acetoacetyl-CoA + acetate <-> acetoacetate + Acetyl-CoA | cytosol | - | 552396.3.peg.1839 | -
ACOAD1i: acyl-CoA dehydrogenase (butanoyl-CoA) | crotonoyl-CoA(4-) + H+ + NADH -> Butanoyl-CoA + NAD+ | cytosol | - | 552396.3.peg.1834 or 552396.3.peg.2404 | -
BTCOAACCOAT: Butyryl-CoA:acetate CoA-transferase | acetate + Butanoyl-CoA -> Acetyl-CoA + butyrate | cytosol | - | - | -
BTCOADH: Conversion of crotonoyl-CoA to butyryl-CoA by Bcd-Etf complex | crotonoyl-CoA(4-) + Oxidized ferredoxin + 2 H+ + 2 NADH <-> Butanoyl-CoA + Reduced ferredoxin + 2 NAD+ | cytosol | - | - | -
FDNADOX_H: Ferredoxin:NAD oxidoreductase, generating a proton motive force | Reduced ferredoxin [cytosol] + NAD+ [cytosol] <-> Oxidized ferredoxin [cytosol] + H+ [extracellular space] + NADH [cytosol] | several | - | - | -
PHPB2i: acetoacetyl-CoA reductase reversible | Acetoacetyl-CoA + H+ + NADPH -> (S)-3-hydroxybutanoyl-CoA(4-) + NADP+ | cytosol | - | 552396.3.peg.1837 | -
3HBCOAE: (S)-3-Hydroxybutanoyl-coa[c] 3-epimerase | (S)-3-hydroxybutanoyl-CoA(4-) <-> (R)-3-hydroxybutanoyl-CoA(4-) | cytosol | - | - | -

Genes: 552396.3.peg.1839, 552396.3.peg.1834, 552396.3.peg.2404, 552396.3.peg.1837